397_or_mb1_mdr_rdr_dp_mb2_lib_bz_fix (JorgeAEP/JorgeEspejel_MasterThesis): Alternate Carbon and Nitrogen source, Hydroxy proline metabolism
Organism: an organism or community that the file does not name
3 reactions and 2 genes.
The model file names no subsystems; reactions are grouped by the subsystem or pathway that their identifiers have in BiGG, VMH, KEGG or MetaCyc, so a group may be only a fragment of its pathway.

1. 4 hydroxyproline epimerase
   Trans 4 Hydroxy L proline <-> Cis 4 Hydroxy D proline  (cytosol)
   Genes: NHOLFE_05583

2. Cis 4 hydroxy D proline oxidase
   Cis 4 Hydroxy D proline + 2 Ferricytochrome c C42H52FeN8O6S2 -> 1 pyrroline 4 hydroxy 2 carboxylate + 2 Ferrocytochrome c C42H53FeN8O6S2 + 3 H+  (cytosol)
   Genes: NHOLFE_01112

3. 1 Pyrroline 4 hydroxy 2 carboxylate aminohydrolase  decyclizing
   1 pyrroline 4 hydroxy 2 carboxylate + H2O + H+ -> 2 5 Dioxopentanoate + Ammonium  (cytosol)

Genes: NHOLFE_01112, NHOLFE_05583